One subsystem of Gut microbiome atlas model msp_0689, a genome-scale metabolic model of Clostridiales bacterium UBA1701 / Clostridia bacterium CIM:MAG 26 (metagenomic species pangenome msp_0689): 59 reactions.
The model file names no subsystems; reactions are grouped by the subsystem or pathway that their identifiers have in BiGG, VMH, KEGG or MetaCyc, so a group may be only a fragment of its pathway.

reaction | equation | compartment | EC | gene rule | PMID
ATP phosphohydrolase (protein-secreting) | H2O + ATP → ADP + Phosphate + H+ | cytosol | 3.6.1.3, 3.6.1.5, 3.6.1.8, 3.6.1.15, 3.6.3.1, 3.6.3.2, 3.6.3.3, 3.6.3.4, 3.6.3.5, 3.6.3.6, 3.6.3.7, 3.6.3.8, 3.6.3.9, 3.6.3.10, 3.6.3.11, 3.6.3.12, 3.6.3.14, 3.6.3.15, 3.6.3.16, 3.6.3.17, 3.6.3.18, 3.6.3.19, 3.6.3.20, 3.6.3.21, 3.6.3.22, 3.6.3.23, 3.6.3.24, 3.6.3.25, 3.6.3.26, 3.6.3.27, 3.6.3.28, 3.6.3.29, 3.6.3.30, 3.6.3.31, 3.6.3.32, 3.6.3.33, 3.6.3.34, 3.6.3.35, 3.6.3.36, 3.6.3.37, 3.6.3.38, 3.6.3.39, 3.6.3.40, 3.6.3.41, 3.6.3.42, 3.6.3.43, 3.6.3.44, 3.6.3.46, 3.6.3.47, 3.6.3.48, 3.6.3.49, 3.6.3.50, 3.6.3.51, 3.6.3.52, 3.6.3.53, 3.6.4.1, 3.6.4.2, 3.6.4.3, 3.6.4.4, 3.6.4.5, 3.6.4.6, 3.6.4.7, 3.6.4.8, 3.6.4.9, 3.6.4.10, 3.6.4.11, 3.6.1.- | - | -
ATP pyrophosphate-lyase (cyclizing) | ATP → PPi + cAMP | cytosol | 4.6.1.1 | - | -
ATP:AMP phosphotransferase | ATP + AMP ⇌ 2 ADP | cytosol | 2.7.4.3 | - | -
AMP phosphoribohydrolase | H2O + AMP ⇌ ribose-5-phosphate + Adenine | cytosol | 3.2.2.4 | - | -
AMP:pyrophosphate phosphoribosyltransferase | PRPP + Adenine → PPi + AMP | cytosol | 2.4.2.7, 2.4.2.8 | - | -
Adenosine ribohydrolase | H2O + Adenosine ⇌ D-Ribose + Adenine | cytosol | 3.2.2.1, 3.2.2.7, 3.2.2.8 | - | -
Guanosine ribohydrolase | H2O + Guanosine ⇌ D-Ribose + Guanine | cytosol | 3.2.2.1, 3.2.2.8 | - | -
Inosine ribohydrolase | H2O + Inosine ⇌ D-Ribose + HYXN | cytosol | 3.2.2.1, 3.2.2.2, 3.2.2.8 | - | -
Xanthosine ribohydrolase | H2O + Xanthosine ⇌ D-Ribose + XAN | cytosol | 3.2.2.1, 3.2.2.8 | - | -
Xanthine:NAD+ oxidoreductase | H2O + NAD + HYXN ⇌ NADH + H+ + XAN | cytosol | 1.17.1.4, 1.1.1.204 | - | -
xanthine:NAD+ oxidoreductase | H2O + NAD + XAN → NADH + H+ + Urate | cytosol | 1.17.1.4, 1.1.1.204 | - | -
XMP:pyrophosphate phosphoribosyltransferase | PRPP + XAN → PPi + XMP | cytosol | 2.4.2.22, 2.4.2.8 | - | -
IMP:NAD+ oxidoreductase | H2O + NAD + IMP ⇌ NADH + H+ + XMP | cytosol | 1.1.1.205 | - | -
Xanthosine-5'-phosphate:ammonia ligase (AMP-forming) | ATP + NH3 + XMP ⇌ PPi + AMP + H+ + GMP | cytosol | 6.3.4.1, 6.3.5.2 | - | -
ATP:(d)GMP phosphotransferase | ATP + GMP ⇌ ADP + GDP | cytosol | 2.7.4.8 | - | -
Guanosine 5'-monophosphate phosphohydrolase | H2O + GMP → Phosphate + H+ + Guanosine | cytosol | 3.1.3.5, 3.1.3.5 | - | -
guanosine:orthophosphate ribosyltransferase | Phosphate + H+ + Guanosine ⇌ Guanine + Ribose 1-phosphate | cytosol | 2.4.2.1, 2.4.2.15 | - | -
GMP:pyrophosphate phosphoribosyltransferase | PRPP + Guanine → PPi + GMP | cytosol | 2.4.2.7, 2.4.2.8, 2.4.2.22 | - | -
Deoxyguanosine:orthophosphate ribosyltransferase | Phosphate + H+ + Deoxyguanosine ⇌ Guanine + deoxyribose-1-phosphate | cytosol | 2.4.2.1, 2.4.2.4 | - | -
Deoxyadenosine:orthophosphate ribosyltransferase | Phosphate + H+ + Deoxyadenosine ⇌ Adenine + deoxyribose-1-phosphate | cytosol | 2.4.2.1, 2.4.2.4 | - | -
Adenosine:orthophosphate ribosyltransferase | Phosphate + H+ + Adenosine ⇌ Adenine + Ribose 1-phosphate | cytosol | 2.4.2.1 | - | -
inosine:orthophosphate ribosyltransferase | Phosphate + H+ + Inosine ⇌ HYXN + Ribose 1-phosphate | cytosol | 2.4.2.1, 2.4.2.15 | - | -
IMP:pyrophosphate phosphoribosyltransferase | PRPP + HYXN → PPi + IMP | cytosol | 2.4.2.8 | - | -
Inosine 5'-monophosphate phosphohydrolase | H2O + IMP → Phosphate + H+ + Inosine | cytosol | 3.1.3.5, 3.1.3.5 | - | -
IMP 1,2-hydrolase (decyclizing) | H2O + IMP ⇌ FAICAR | cytosol | 3.5.4.10 | - | -
IMP:L-aspartate ligase (GDP-forming) | GTP + L-Aspartate + IMP ⇌ Phosphate + GDP + 2 H+ + Adenylosuccinate | cytosol | 6.3.4.4 | - | -
N6-(1,2-Dicarboxyethyl)AMP AMP-lyase | Adenylosuccinate ⇌ AMP + Fumarate | cytosol | 4.3.2.2 | - | -
1-(5'-Phosphoribosyl)-5-amino-4-(N-succinocarboxamide)-imidazole | SAICAR ⇌ Fumarate + AICAR | cytosol | 4.3.2.2 | - | -
10-Formyltetrahydrofolate:5'-phosphoribosyl-5-amino-4- | 10-Formyltetrahydrofolate + AICAR → Tetrahydrofolate + FAICAR | cytosol | 2.1.2.3 | - | -
Deoxyinosine:orthophosphate ribosyltransferase | Phosphate + H+ + Deoxyinosine ⇌ HYXN + deoxyribose-1-phosphate | cytosol | 2.4.2.1, 2.4.2.4 | - | -
Xanthosine:orthophosphate ribosyltransferase | Phosphate + H+ + Xanthosine ⇌ XAN + Ribose 1-phosphate | cytosol | 2.4.2.1 | - | -
Xanthosine-5'-phosphate:L-glutamine amido-ligase (AMP-forming) | H2O + ATP + L-Glutamine + XMP → PPi + AMP + L-Glutamate + H+ + GMP | cytosol | 6.3.5.2 | - | -
Xanthosine 5'-phosphate phosphohydrolase | H2O + XMP → Phosphate + H+ + Xanthosine | cytosol | 3.1.3.5, 3.1.3.5 | - | -
Adenosine 5'-monophosphate phosphohydrolase | H2O + AMP → Phosphate + H+ + Adenosine | cytosol | 3.1.3.5, 3.1.3.5 | - | -
Guanosine 5'-triphosphate pyrophosphohydrolase | H2O + GTP → PPi + GMP | cytosol | 3.6.1.8, 3.6.1.19 | - | -
ATP:GTP 3'-pyrophosphotransferase | ATP + GTP → AMP + Guanosine 5'-triphosphate,3'-diphosphate | cytosol | 2.7.6.5 | - | -
Guanosine 3'-diphosphate 5'-triphosphate 5'-phosphohydrolase | H2O + Guanosine 5'-triphosphate,3'-diphosphate → Phosphate + H+ + Guanosine 3',5'-bis(diphosphate) | cytosol | 3.6.1.11, 3.6.1.40 | - | -
GTP pyrophosphate-lyase (cyclizing) | GTP → PPi + cGMP | cytosol | 4.6.1.1, 4.6.1.2 | - | -
Inosine 5'-triphosphate pyrophosphohydrolase | H2O + ITP → PPi + IMP | cytosol | 3.6.1.8, 3.6.1.19 | - | -
ADPribose ribophosphohydrolase | H2O + ADPribose → AMP + ribose-5-phosphate | cytosol | 3.6.1.13 | - | -
5-Phosphoribosylamine:pyrophosphate phosphoribosyltransferase | H2O + L-Glutamine + PRPP → PPi + L-Glutamate + 5-Phosphoribosylamine | cytosol | 2.4.2.14 | - | -
5-Phospho-D-ribosylamine:glycine ligase (ADP-forming) | ATP + Glycine + 5-Phosphoribosylamine → ADP + Phosphate + H+ + GAR | cytosol | 6.3.4.13 | - | -
10-Formyltetrahydrofolate:5'-phosphoribosylglycinamide | 10-Formyltetrahydrofolate + GAR → H+ + Tetrahydrofolate + N-Formyl-GAR | cytosol | 2.1.2.2 | - | -
5'-Phosphoribosylformylglycinamide:L-glutamine amido-ligase | H2O + ATP + L-Glutamine + N-Formyl-GAR → ADP + Phosphate + L-Glutamate + H+ + 5'-Phosphoribosylformylglycinamidine | cytosol | 6.3.5.3 | - | -
2-(Formamido)-N1-(5-phosphoribosyl)acetamidine cyclo-ligase | ATP + 5'-Phosphoribosylformylglycinamidine ⇌ ADP + Phosphate + H+ + AIR | cytosol | 6.3.3.1 | - | -
XTP pyrophosphohydrolase | H2O + XTP → PPi + XMP | cytosol | 3.6.1.19 | - | -
2'-Deoxyinosine-5'-triphosphate pyrophosphohydrolase | H2O + dITP → PPi + dIMP | cytosol | 3.6.1.19 | - | -
2',3'-Cyclic AMP 3'-nucleotidohydrolase | H2O + 2',3'-Cyclic AMP → 3'-AMP | cytosol | 3.1.4.16 | - | -
3'-Adenosine monophosphate phosphohydrolase | H2O + 3'-AMP → Phosphate + H+ + Adenosine | cytosol | 3.1.3.6 | - | -
1-(5'-Phosphoribosyl)-5-amino-4-imidazolecarboxamide:pyrophosphate | PRPP + 5-Amino-4-imidazolecarboxyamide → PPi + AICAR | cytosol | 2.4.2.7 | - | -
1-(5-Phosphoribosyl)-5-amino-4-carboxyimidazole:L-aspartate ligase | ATP + L-Aspartate + 5'-Phosphoribosyl-4-carboxy-5-aminoimidazole → ADP + Phosphate + 2 H+ + SAICAR | cytosol | 6.3.2.6 | - | -
2',3'-Cyclic GMP 3'-nucleotidohydrolase | H2O + 2',3'-Cyclic GMP → Gp | cytosol | 3.1.4.16 | - | -
Guanosine 3'-phosphate phosphohydrolase | H2O + Gp → Phosphate + H+ + Guanosine | cytosol | 3.1.3.6 | - | -
5-carboxyamino-1-(5-phospho-D-ribosyl)imidazole carboxymutase | 5'-Phosphoribosyl-4-carboxy-5-aminoimidazole → H+ + 5-phosphoribosyl-5-carboxyaminoimidazole | cytosol | 5.4.99.18 | - | -
Ribonucleotide reductase: GTP | GTP + trdrd → H2O + dGTP + trdox | cytosol | 1.17.4.2 | - | -
2'-Deoxyguanosine 5'-triphosphate pyrophosphohydrolase | H2O + dGTP → PPi + dGMP | cytosol | 3.6.1.19 | - | -
2'-Deoxyguanosine 5'-monophosphate phosphohydrolase | H2O + dGMP → Phosphate + H+ + Deoxyguanosine | cytosol | 3.1.3.5, 3.1.3.5 | - | -
dGTP triphosphohydrolase | H+ + Deoxyguanosine + Triphosphate → H2O + dGTP | cytosol | 3.1.5.1 | - | -
ATP:(d)GMP phosphotransferase | ATP + dGMP ⇌ ADP + dGDP | cytosol | 2.7.4.12, 2.7.4.8 | - | -

Subsystem: Purine metabolism